Escherichia_coli_K12_SEED_model (yw595/SEED): L-carnitine degradation I
Organism: Escherichia coli K-12
3 reactions and 3 genes.
The model file names no subsystems; reactions are grouped by the subsystem or pathway that their identifiers have in BiGG, VMH, KEGG or MetaCyc, so a group may be only a fragment of its pathway.

1. gamma-butyrobetainyl-CoA: carnitine CoA transferase, EC 2.8.3.-, 2.8.3.21
   Carnitine + gamma-butyrobetainyl-CoA <-> gamma-butyrobetaine + Carnitinyl-CoA  (cytosol)
   Genes: peg.39

2. Carnitine/butyrobetaine antiporter
   Carnitine [extracellular] + gamma-butyrobetaine [cytosol] -> Carnitine [cytosol] + gamma-butyrobetaine [extracellular]
   Genes: peg.41

3. Carnityl-CoA dehydratse, EC 4.2.1.-, 4.2.1.149
   Carnitinyl-CoA <-> H2O + crotonobetainyl-CoA  (cytosol)
   Genes: peg.37